One subsystem of L_lactis_310 (DriesClose/Validation-PaRMMoSaHN), a genome-scale metabolic model of an organism or community that the file does not name: 7 reactions and 3 genes.

- H2O + L-Cysteine → H+ + Pyruvate + NH3 + H2S in the cytosol. L-Cysteine hydrogen-sulfide-lyase (deaminating; pyruvate-forming) (EC 4.4.1.1, 4.2.1.15), encoded by MAHDIM_00730 or MAHDIM_04655 or MAHDIM_11165.
- H2O + L-Cystine ⇌ Pyruvate + NH3 + Thiocysteine in the cytosol. L-Cystine L-Cysteine-lyase (deaminating) (EC 4.4.1.1, 4.2.1.15), encoded by MAHDIM_00730 or MAHDIM_04655 or MAHDIM_11165.
- H2O + Cystathionine → Pyruvate + NH3 + Homocysteine in the cytosol. Cystathionine L-homocysteine-lyase (deaminating) (EC 4.4.1.13, 4.4.1.6, 4.4.1.8), encoded by MAHDIM_00730 or MAHDIM_04655.
- H2O + Selenocystathionine → Pyruvate + NH3 + Selenohomocysteine in the cytosol. Selenocystathionine L-homocysteine-lyase (deaminating) (EC 4.4.1.13, 4.4.1.6, 4.4.1.8), encoded by MAHDIM_00730 or MAHDIM_04655.
- H2O + H+ + S-Alkyl-L-cysteine → Pyruvate + NH3 + Alkyl thiol in the cytosol. S-Alkyl-L-cysteine alkylthiol-lyase (deaminating) (EC 4.4.1.13, 4.4.1.6, 4.4.1.8), encoded by MAHDIM_00730 or MAHDIM_04655.
- H2O + H+ + S-Aryl-L-cysteine → Pyruvate + NH3 + RSH in the cytosol. RS-CH2-CH(NH3+)COO- thiol-lyase (deaminating) (EC 4.4.1.13, 4.4.1.6, 4.4.1.8), encoded by MAHDIM_00730 or MAHDIM_04655.
- H2O + (2R)-2-azaniumyl-4-{[(2R)-2-azaniumyl-2-carboxylatoethyl]sulfanyl}butanoate → Pyruvate + NH3 + Homocysteine in the cytosol. L-cystathionine L-homocysteine-lyase (deaminating; pyruvate-forming) (EC 4.4.1.13, 4.4.1.6, 4.4.1.8), encoded by MAHDIM_00730 or MAHDIM_04655.

Subsystem: glucosinolate biosynthesis from tryptophan